Cardiolipin Biosynthesis CL(22:5(7Z,10Z,13Z,16Z,19Z)/16:1(9Z)/16:1(9Z)/18:0) (SMP0236953)

Organism: Homo sapiens
Category: Metabolite Pathway / Metabolic

Summary
Cardiolipin (CL) is an important component of the inner mitochondrial membrane where it constitutes about 20% of the total lipid composition. It is essential for the optimal function of numerous enzymes that are involved in mitochondrial energy metabolism (Wikipedia). Cardiolipin biosynthesis occurs mainly in the mitochondria, but there also exists an alternative synthesis route for CDP-diacylglycerol that takes place in the endoplasmic reticulum. This second route may supplement this pathway. All membrane-localized enzymes are coloured dark green in the image. First, dihydroxyacetone phosphate (or glycerone phosphate) from glycolysis is used by the cytosolic enzyme glycerol-3-phosphate dehydrogenase [NAD(+)] to synthesize sn-glycerol 3-phosphate. Second, the mitochondrial outer membrane enzyme glycerol-3-phosphate acyltransferase esterifies an acyl-group to the sn-1 position of sn-glycerol 3-phosphate to form 1-acyl-sn-glycerol 3-phosphate (lysophosphatidic acid or LPA). Third, the enzyme 1-acyl-sn-glycerol-3-phosphate acyltransferase converts LPA into phosphatidic acid (PA or 1,2-diacyl-sn-glycerol 3-phosphate) by esterifying an acyl-group to the sn-2 position of the glycerol backbone. PA is then transferred to the inner mitochondrial membrane to continue cardiolipin synthesis. Fourth, magnesium-dependent phosphatidate cytidylyltransferase catalyzes the conversion of PA into CDP-diacylglycerol. Fifth, CDP-diacylglycerol--glycerol-3-phosphate 3-phosphatidyltransferase synthesizes phosphatidylglycerophosphate (PGP). Sixth, phosphatidylglycerophosphatase and protein-tyrosine phosphatase dephosphorylates PGP to form phosphatidylglycerol (PG). Last, cardiolipin synthase catalyzes the synthesis of cardiolipin by transferring a phosphatidyl group from a second CDP-diacylglycerol to PG. It requires a divalent metal cation cofactor.

Reactions among these elements
1. Dihydroxyacetone phosphate + NADH => Glycerol 3-phosphate + NAD; catalyst: Glycerol-3-phosphate dehydrogenase [NAD(+)], cytoplasmic (GPD1)
2. Clupanodonoyl-CoA + Glycerol 3-phosphate => Coenzyme A + LysoPA(22:5(7Z,10Z,13Z,16Z,19Z)/0:0); catalyst: Glycerol-3-phosphate acyltransferase (GPAM)
3. LysoPA(22:5(7Z,10Z,13Z,16Z,19Z)/0:0) + Palmitoleyl-CoA => PA(22:5(7Z,10Z,13Z,16Z,19Z)/16:1(9Z)) + Coenzyme A; catalyst: 1-Acyl-sn-glycerol-3-phosphate acyltransferase epsilon (AGPAT5)
4. Cytidine triphosphate + PA(22:5(7Z,10Z,13Z,16Z,19Z)/16:1(9Z)) => Pyrophosphate + CDP-DG(22:5(7Z,10Z,13Z,16Z,19Z)/16:1(9Z)); catalyst: Phosphatidate cytidylyltransferase 2 (CDS2)
5. CDP-DG(22:5(7Z,10Z,13Z,16Z,19Z)/16:1(9Z)) + Glycerol 3-phosphate => PGP(22:5(7Z,10Z,13Z,16Z,19Z)/16:1(9Z)) + Cytidine monophosphate; catalyst: CDP-diacylglycerol--glycerol-3-phosphate 3-phosphatidyltransferase, mitochondrial (PGS1)

Proteins
Glycerol-3-phosphate dehydrogenase [NAD(+)], cytoplasmic (GPD1, P21695); 1-Acyl-sn-glycerol-3-phosphate acyltransferase epsilon (AGPAT5, Q9NUQ2); Phosphatidate cytidylyltransferase 2 (CDS2, O95674); CDP-diacylglycerol--glycerol-3-phosphate 3-phosphatidyltransferase, mitochondrial (PGS1, Q32NB8); Phosphatidylglycerophosphatase and protein-tyrosine phosphatase 1 (PTPMT1, Q8WUK0); Cardiolipin synthase (CRLS1, Q9UJA2); Glycerol-3-phosphate acyltransferase

Genes in the diagram
GPAM

Metabolites
CDP-DG(16:1(9Z)/18:0); CDP-DG(22:5(7Z,10Z,13Z,16Z,19Z)/16:1(9Z)); Clupanodonoyl-CoA; Coenzyme A; Cytidine monophosphate; Cytidine triphosphate; Dihydroxyacetone phosphate; Glycerol 3-phosphate; Hydrogen Ion; LysoPA(22:5(7Z,10Z,13Z,16Z,19Z)/0:0); NAD; NADH; PA(22:5(7Z,10Z,13Z,16Z,19Z)/16:1(9Z)); Palmitoleyl-CoA; PG(16:0/16:0); PGP(22:5(7Z,10Z,13Z,16Z,19Z)/16:1(9Z)); Phosphate; Pyrophosphate; Water

References
PMID 16678169, PMID 21173190, PMID 22409430, PMID 18238778, PMID 24549054, PMID 7772607, PMID 14702039, PMID 17974005